39496.16 (emmamglass/ProbioticsAndWomensHealth): Pentose phosphate pathway
Organism: Eubacterium ventriosum
16 reactions and 28 genes.
The model file names no subsystems; reactions are grouped by the subsystem or pathway that their identifiers have in BiGG, VMH, KEGG or MetaCyc, so a group may be only a fragment of its pathway.
Identifiers like mbj:KQ51_01759 are KEGG genes, often of other species, which seem to stand in for this genome's matching genes.

1. Ribokinase (rxn33469_c), EC 2.7.1.15
   D-Ribose + ATP <=> ribose-5-phosphate + ADP + H+  (cytosol)
   Genes: mbj:KQ51_01759 or bacq:DOE78_20040 or pao:Pat9b_0005

2. 5-phosphoribose isomerase (rxn38284_c), EC 5.3.1.6
   ribose-5-phosphate <=> D-Ribulose5-phosphate  (cytosol)
   Genes: rgn:RGna_08780 or erm:EYR00_14395 or pcay:FRD00_24375 or acac:EYQ97_15130

3. Erythrose-4-Phosphate Epimerase (rxn28146_c), EC 5.1.3.1
   D-Ribulose5-phosphate <=> D-Xylulose5-phosphate  (cytosol)
   Genes: lwe:lwe0704 or bpb:bpr_I2811 or erm:EYR00_11620

4. Transketolase (rxn34273_c), EC 2.2.1.1
   D-Xylulose5-phosphate + alpha-D-Ribose 5-phosphate <=> Glyceraldehyde3-phosphate + Sedoheptulose7-phosphate  (cytosol)
   Genes: arf:AR1Y2_2072 or apv:Apar_0129 or rob:CK5_02630 or arf:AR1Y2_2071 or rto:RTO_02160 or ert:EUR_32180 or ehl:EHLA_2922

5. D-Fructose 6-phosphate:D-glyceraldehyde-3-phosphate glycolaldehyde transferase (rxn27536_c), EC 2.2.1.1
   D-Xylulose5-phosphate + D-Erythrose4-phosphate <=> 6-O-phosphonato-beta-D-fructofuranose + Glyceraldehyde3-phosphate  (cytosol)
   Genes: arf:AR1Y2_2072 or apv:Apar_0129 or rob:CK5_02630 or arf:AR1Y2_2071 or rto:RTO_02160 or ert:EUR_32180 or ehl:EHLA_2922

6. 2-Deoxy-D-Ribose-5-Phosphate Acetaldehyde-Lyase (D-Glyceraldehyde-3-Phosphate-Forming) (rxn00784_c), EC 4.1.2.4
   deoxyribose-5-phosphate <=> Acetaldehyde + Glyceraldehyde3-phosphate  (cytosol)
   Genes: bfi:CIY_25330

7. Transaldolase (rxn33318_c), EC 2.2.1.2
   Glyceraldehyde3-phosphate + Sedoheptulose7-phosphate <=> D-fructose-6-phosphate + D-Erythrose4-phosphate  (cytosol)
   Genes: ere:EUBREC_2461

8. D-Arabino-Hex-3-Ulose-6-Phosphate Isomerase (rxn16622_c), EC 5.3.1.27
   D-arabino-6-Phospho-hex-3-ulose <=> 6-O-phosphonato-beta-D-fructofuranose  (cytosol)
   Genes: mett:CIT01_06195

9. Phosphogluconate Dehydrogenase (Decarboxylating) (rxn38009_c), EC 1.1.1.351, 1.1.1.44
   6-Phospho-D-gluconate + NADP <=> NADPH + CO2 + D-Ribulose5-phosphate  (cytosol)
   Genes: pbj:VN24_04685

10. 5-phosphoribose pyrophosphorylase (rxn38273_c), EC 2.7.6.1
   ATP + ribose-5-phosphate <=> AMP + H+ + PRPP  (cytosol)
   Genes: hsd:SD1D_2308

11. ATP:(R)-glycerate 2-phosphotransferase (rxn27876_c), EC 2.7.1.-, 2.7.1.165, 2.7.1.31
   Glycerate + ATP <=> ADP + H+ + 2-Phospho-D-glycerate  (cytosol)
   Genes: rgn:RGna_03240

12. Phosphoglucomutase (rxn34262_c), EC 5.4.2.2, 5.4.2.7
   Ribose 1-phosphate <=> alpha-D-Ribose 5-phosphate  (cytosol)
   Genes: salx:SALLE_v1c03860 or csci:HDCHBGLK_01294 or eel:EUBELI_01113

13. 2-Deoxy-D-ribose 1-phosphate 1,5-phosphomutase (rxn01986_c), EC 5.4.2.7
   deoxyribose-1-phosphate <=> deoxyribose-5-phosphate  (cytosol)
   Genes: eel:EUBELI_01113

14. Deoxyribokinase (rxn01987_c), EC 2.7.1.15
   deoxyribose-5-phosphate + ADP + H+ <=> Thyminose + ATP  (cytosol)
   Genes: mbj:KQ51_01759 or bacq:DOE78_20040 or pao:Pat9b_0005

15. D-Glucono-1,5-lactone lactonohydrolase (rxn01107_c), EC 3.1.1.17
   Gluconolactone + H2O <=> GLCN + H+  (cytosol)
   Genes: gaa:HX109_13030

16. 6-Phosphogluconolactonase (rxn19018_c), EC 3.1.1.31
   6-phospho-D-glucono-1-5-lactone + H2O <=> H+ + 6-Phospho-D-gluconate  (cytosol)
   Genes: play:DNR44_001925

Genes: mbj:KQ51_01759, bacq:DOE78_20040, pao:Pat9b_0005, arf:AR1Y2_2072, apv:Apar_0129, rob:CK5_02630, arf:AR1Y2_2071, rto:RTO_02160, ert:EUR_32180, ehl:EHLA_2922, lwe:lwe0704, bpb:bpr_I2811, erm:EYR00_11620, rgn:RGna_08780, erm:EYR00_14395, pcay:FRD00_24375, acac:EYQ97_15130, rgn:RGna_03240, mett:CIT01_06195, pbj:VN24_04685, salx:SALLE_v1c03860, csci:HDCHBGLK_01294, eel:EUBELI_01113, hsd:SD1D_2308, gaa:HX109_13030, bfi:CIY_25330, ere:EUBREC_2461, play:DNR44_001925